Path2Models BMID000000141178: Synthesis and degradation of ketone bodies
Organism: Lactobacillus acidophilus (strain ATCC 700396 / NCK56 / N2 / NCFM)
3 reactions and 2 genes.
The model assigns no subsystems; reactions are grouped by the KEGG pathway of their KEGG reaction, so a group may be only a fragment of its pathway. Arrows are two-way because the pipeline did not curate directions.

- CoA + acetoacetyl-CoA(4-) <=> 2 acetyl-CoA(4-) in the intracellular. Acetyl-CoA:acetyl-CoA C-acetyltransferase (EC 2.3.1.16, 2.3.1.9), encoded by LBA0626.
- H(+) + CoA + (3S)-3-hydroxy-3-methylglutaryl-CoA(5-) <=> acetoacetyl-CoA(4-) + H2O + acetyl-CoA(4-) in the intracellular. acetyl-CoA:acetoacetyl-CoA C-acetyltransferase (thioester-hydrolysing, carboxymethyl-forming) (EC 2.3.3.10, 4.1.3.5), encoded by LBA0628.
- acetoacetate + acetyl-CoA(4-) <=> (3S)-3-hydroxy-3-methylglutaryl-CoA(5-) in the intracellular. (S)-3-hydroxy-3-methylglutaryl-CoA acetoacetate-lyase (acetyl-CoA-forming) (EC 4.1.3.4), no gene assigned.

Genes: LBA0626, LBA0628